Lactobacillus pentosus KCA1 (Tjmoutinho/Lactobacillus): Pantothenate and CoA biosynthesis
Organism: Lactiplantibacillus pentosus KCA1
11 reactions and 7 genes.
The model file names no subsystems; reactions are grouped by the subsystem or pathway that their identifiers have in BiGG, VMH, KEGG or MetaCyc, so a group may be only a fragment of its pathway.

1. ATP:pantothenate 4'-phosphotransferase (rxn12510_c), EC 2.7.1.33
   ATP + PAN <=> ADP + H+ + 4-phosphopantothenate  (cytosol)
   Genes: 1136177_._4_._peg_._332 or 1136177_._4_._peg_._332

2. (R)-4'-Phosphopantothenate:L-cysteine ligase (rxn09177_c), EC 6.3.2.5
   CTP + L-Cysteine + 4-phosphopantothenate => PPi + CMP + 2 H+ + (R)-4'-Phosphopantothenoyl-L-cysteine  (cytosol)
   Genes: 1136177_._4_._peg_._994

3. ATP:pantothenate 4'-phosphotransferase (rxn03047_c), EC 2.7.1.33
   ATP + N-Pantothenoylcysteine <=> ADP + H+ + (R)-4'-Phosphopantothenoyl-L-cysteine  (cytosol)
   Genes: 1136177_._4_._peg_._332

4. N-[(R)-4'-Phosphopantothenoyl]-L-cysteine carboxy-lyase (rxn02341_c), EC 4.1.1.36
   H+ + (R)-4'-Phosphopantothenoyl-L-cysteine => CO2 + Phosphopantetheine  (cytosol)
   Genes: 1136177_._4_._peg_._994 and 1136177_._4_._peg_._994

5. ATP:pantetheine-4'-phosphate adenylyltransferase (rxn02175_c), EC 2.7.7.3
   ATP + Phosphopantetheine <=> PPi + Dephospho-CoA  (cytosol)
   Genes: 1136177_._4_._peg_._1431

6. ATP:dephospho-CoA 3'-phosphotransferase (rxn00100_c), EC 2.7.1.24
   ATP + Dephospho-CoA => ADP + CoA + H+  (cytosol)
   Genes: 1136177_._4_._peg_._896

7. ATP:pantothenate 4'-phosphotransferase (rxn02128_c), EC 2.7.1.33, 2.7.1.34
   ATP + Pantetheine <=> ADP + H+ + Phosphopantetheine  (cytosol)
   Genes: 1136177_._4_._peg_._332

8. (R)-4'-Phosphopantothenate:L-cysteine ligase (rxn12512_c), EC 6.3.2.5, 6.3.2.51
   ATP + L-Cysteine + 4-phosphopantothenate => PPi + AMP + 2 H+ + (R)-4'-Phosphopantothenoyl-L-cysteine  (cytosol)
   Genes: 1136177_._4_._peg_._994

9. (R)-Pantoate:NADP+ 2-oxidoreductase (rxn01790_c), EC 1.1.1.169
   NADP + Pantoate <=> NADPH + H+ + 2-Dehydropantoate  (cytosol)
   Genes: (1136177_._4_._peg_._1999 or 1136177_._4_._peg_._2223) or (1136177_._4_._peg_._1999 or 1136177_._4_._peg_._2223)

10. 5,10-Methylenetetrahydrofolate:3-methyl-2-oxobutanoate hydroxymethyltransferase (rxn00912_c), EC 2.1.2.11
   H2O + 3-Methyl-2-oxobutanoate + 5-10-Methylenetetrahydrofolate <=> Tetrahydrofolate + 2-Dehydropantoate  (cytosol)
   Genes: 1136177_._4_._peg_._2158

11. CoA:apo-[acyl-carrier-protein] pantetheinephosphotransferase (rxn06023_c), EC 2.7.8.-, 2.7.8.7
   CoA + apo-ACP => Adenosine 3-5-bisphosphate + ACP  (cytosol)